2702.147 (emmamglass/bacterialvaginosis_interactions): Pantothenate and CoA biosynthesis
Organism: Gardnerella vaginalis
11 reactions and 6 genes.
The model file names no subsystems; reactions are grouped by the subsystem or pathway that their identifiers have in BiGG, VMH, KEGG or MetaCyc, so a group may be only a fragment of its pathway.
Gene identifiers with a prefix, such as gva:HMPREF0424_1194, appear to be sequence matches in KEGG and can belong to other species.

1. CoA:apo-[acyl-carrier-protein] pantetheinephosphotransferase (rxn06023_c), EC 2.7.8.-, 2.7.8.7
   apo-ACP + CoA <=> Adenosine 3-5-bisphosphate + ACP  (cytosol)
   Genes: gva:HMPREF0424_1194

2. ATP:pantothenate 4'-phosphotransferase (rxn02128_c), EC 2.7.1.33, 2.7.1.34
   Pantetheine + ATP <=> Phosphopantetheine + ADP + H+  (cytosol)
   Genes: gva:HMPREF0424_1063

3. Pantetheine-Phosphate Adenylyltransferase (rxn32643_c), EC 2.7.7.3
   ATP + Phosphopantetheine => PPi + Dephospho-CoA  (cytosol)
   Genes: gva:HMPREF0424_0332

4. Dephospho-Coa Kinase (rxn33067_c), EC 2.7.1.24
   Dephospho-CoA + ATP => ADP + CoA + H+  (cytosol)
   Genes: gva:HMPREF0424_0605

5. ATP:pantothenate 4'-phosphotransferase (rxn03047_c), EC 2.7.1.33
   N-Pantothenoylcysteine + ATP <=> (R)-4'-Phosphopantothenoyl-L-cysteine + ADP + H+  (cytosol)
   Genes: gva:HMPREF0424_1063

6. Acetolactate Synthase (rxn33164_c), EC 2.2.1.6
   2 Pyruvate + H+ => ALCTT + CO2  (cytosol)
   Genes: gva:HMPREF0424_1043

7. 5,10-Methylenetetrahydrofolate:3-Methyl-2-Oxobutanoate Hydroxymethyltransferase (rxn00912_c), EC 2.1.2.11
   H2O + 3-Methyl-2-oxobutanoate + 5-10-Methylenetetrahydrofolate <=> Tetrahydrofolate + 2-Dehydropantoate  (cytosol)

8. (R)-Pantoate:NADP+ 2-oxidoreductase (rxn37906_c), EC 1.1.1.169
   Pantoate + NADP <=> 2-Dehydropantoate + NADPH + H+  (cytosol)
   Genes: gva:HMPREF0424_1333

9. (R)-pantetheine amidohydrolase (rxn02130_c), EC 3.5.1.92
   H2O + Pantetheine <=> PAN + Cysteamine  (cytosol)

10. ATP:pantothenate 4'-phosphotransferase (rxn12510_c), EC 2.7.1.33
   PAN + ATP <=> 4-phosphopantothenate + ADP + H+  (cytosol)
   Genes: gva:HMPREF0424_1063

11. Pantothenate amidohydrolase (rxn01792_c), EC 3.5.1.22
   H2O + PAN <=> beta-Alanine + Pantoate  (cytosol)